MetaCyc:uracil degradation I (reductive) in an organism or community that the file does not name
Subsystem of Model Exported from COBRA Toolbox (emilpaulitz/PCM), a genome-scale metabolic model of an organism or community that the file does not name. It holds 5 reactions and 1 gene.

1. 3-ureidopropanoate amidohydrolase (R00905), EC 3.5.1.6
   H2O, water + H+, proton + 3-Ureidopropionate + 0.447825 prot_standard -> beta-Alanine + CO2, carbon dioxide + Ammonia  (chloroplast)
   Rhea 11184, 11185; KEGG R00905; MetaNetX MNXR96347
   Note: Evidence and GPR from Uniprot or BRENDA

2. 5,6-Dihydrouracil:NADP+ oxidoreductase (R00978), EC 1.3.1.2
   NADP+ + 5,6-Dihydrouracil + 32.5326 prot_Q9LVI9 -> NADPH + H+, proton + Uracil  (chloroplast)
   Genes: At3g17810
   Rhea 18093, 18094; KEGG R00978; MetaNetX MNXR198955

3. 5,6-Dihydrouracil:NADP+ oxidoreductase (reversible) (R00978_REV), EC 1.3.1.2
   NADPH + H+, proton + Uracil + 8.13316 prot_Q9LVI9 -> NADP+ + 5,6-Dihydrouracil  (chloroplast)
   Genes: At3g17810
   Rhea 18093, 18094; KEGG R00978; MetaNetX MNXR198955

4. 5,6-dihydrouracil amidohydrolase (R02269), EC 3.5.2.2
   H2O, water + 5,6-Dihydrouracil + 0.447825 prot_standard -> 3-Ureidopropionate  (chloroplast)
   Rhea 16121, 16122; KEGG R02269; MetaNetX MNXR97432
   Note: Evidence and GPR from Uniprot or BRENDA

5. 5,6-dihydrouracil amidohydrolase (reversible) (R02269_REV), EC 3.5.2.2
   3-Ureidopropionate + 0.447825 prot_standard -> H2O, water + 5,6-Dihydrouracil  (chloroplast)
   Rhea 16121, 16122; KEGG R02269; MetaNetX MNXR97432
   Note: Evidence and GPR from Uniprot or BRENDA